Model Exported from COBRA Toolbox (emilpaulitz/PCM): MetaCyc:pyridoxal 5'-phosphate salvage I
Organism: an organism or community that the file does not name
6 reactions and 2 genes.

1. pyridoxine:NADP+ 4-oxidoreductase (R01708), EC 1.1.1.65
   Nicotinamide adenine dinucleotide phosphate + Pyridoxine <=> Nicotinamide adenine dinucleotide phosphate - reduced + H+, proton + Pyridoxal  (chloroplast)
   Genes: At5g53580
   Rhea 16129, 16130; KEGG R01708; MetaNetX MNXR103366
   Note: Imported from aragem model, gpr from Uniprot

2. pyridoxamine-5'-phosphate:oxygen oxidoreductase (deaminating) (R00277), EC 1.4.3.5
   H2O, water + O2, oxygen + H+, proton + Pyridoxamine phosphate => Ammonia + Hydrogen peroxide + Pyridoxal phosphate  (chloroplast)
   Genes: At5g49970
   Rhea 15817, 15818; KEGG R00277; MetaNetX MNXR103355
   Note: Imported from aragem model, gpr from Uniprot

3. ATP:pyridoxal 5'-phosphotransferase (R00174), EC 2.7.1.35
   Adenosine 5-triphosphate + H+, proton + Pyridoxal => Adenosine 5-diphosphate + Pyridoxal phosphate  (chloroplast)
   Rhea 10224, 10225; KEGG R00174; MetaNetX MNXR103361
   Note: Imported from aragem model, gpr from Uniprot

4. ATP:pyridoxine 5'-phosphotransferase (R01909), EC 2.7.1.35
   Adenosine 5-triphosphate + H+, proton + Pyridoxine => Adenosine 5-diphosphate + Pyridoxine phosphate  (chloroplast)
   Rhea 25108, 25109; KEGG R01909; MetaNetX MNXR103362
   Note: Imported from aragem model, gpr from Uniprot

5. pyridoxine 5'-phosphate:oxygen oxidoreductase (R00278), EC 1.4.3.5
   O2, oxygen + Pyridoxine phosphate => Hydrogen peroxide + Pyridoxal phosphate  (chloroplast)
   Genes: At5g49970
   Rhea 15149, 15150; KEGG R00278; MetaNetX MNXR102438
   Note: Imported from aragem model, gpr from Uniprot

6. ATP:pyridoxal 5'-phosphotransferase (R02493), EC 2.7.1.35
   Adenosine 5-triphosphate + H+, proton + Pyridoxamine => Adenosine 5-diphosphate + Pyridoxamine phosphate  (chloroplast)
   Rhea 25104, 25105; KEGG R02493; MetaNetX MNXR103357
   Note: Imported from aragem model, gpr from Uniprot

Genes: At5g49970, At5g53580